One subsystem of AAA044O16Balanced (celawson87/reverseEcology), a genome-scale metabolic model of an organism or community that the file does not name: 3 reactions and 1 gene.

1. D-Glucose-6-phosphate ketol-isomerase, EC 5.3.1.9
   D-glucose-6-phosphate ⇌ D-fructose-6-phosphate  (cytoplasm)
   Genes: AAA044O16_AnnotatedGenome.CDS.1444

2. beta-D-Glucose 6-phosphate ketol-isomerase, EC 5.3.1.9
   beta-D-Glucose 6-phosphate ⇌ D-fructose-6-phosphate  (cytoplasm)
   Genes: AAA044O16_AnnotatedGenome.CDS.1444

3. alpha-D-Glucose 6-phosphate ketol-isomerase, EC 5.1.3.15, 5.3.1.9
   D-glucose-6-phosphate ⇌ beta-D-Glucose 6-phosphate  (cytoplasm)
   Genes: AAA044O16_AnnotatedGenome.CDS.1444

Subsystem: Glycolysis and Gluconeogenesis, including Archaeal enzymes|Formaldehyde assimilation: Ribulose monophosphate pathway|Glycolysis and Gluconeogenesis|Sucrose Metabolism